Pathway: Base excision repair - Streptococcus agalactiae 138spar
KEGG pathway sagc03410
Organism: Streptococcus agalactiae 138spar (Prokaryotes > Bacteria > Bacilli > Streptococcus)
The steps and any description are KEGG's general ones. This genome's genes are matched to them by orthology.
Class: Genetic Information Processing > Replication and repair

Genes:
- DN94_02635: endonuclease III [K10773; EC 3.2.2.-, 4.2.99.18]
- DN94_05400: uracil-DNA glycosylase [K03648; EC 3.2.2.27]
- DN94_07665: adenine glycosylase [K03575; EC 3.2.2.31]
- DN94_06660: 5-hydroxymethyluracil DNA glycosylase [K10563; EC 3.2.2.23, 4.2.99.18]
- DN94_09025: 3-methyladenine DNA glycosylase [K01246; EC 3.2.2.20]
- DN94_06960: exodeoxyribonuclease [K01142; EC 3.1.11.2]
- DN94_00850: DNA polymerase I [K02335; EC 2.7.7.7]
- DN94_05635: single-stranded DNA exonuclease [K07462; EC 3.1.-.-]
- ligA (DN94_04035): NAD-dependent DNA ligase LigA [K01972; EC 6.5.1.2]
